pair6_20-280GAP (csiro/PLUM): Exchange and demand reactions
Organism: Pseudomonas aeruginosa PAO1
217 reactions.

Boundary reactions, cytosol, closed by default: meso-2,6-Diaminoheptanedioate; 3-Phospho-D-glycerate; 4-Methyl-5-(2-hydroxyethyl)-thiazole; Acetoacetyl-CoA; Acetyl-CoA; ADP; 2-Oxoglutarate; L-Alanine; AMP; L-Arginine; L-Asparagine; L-Aspartate; ATP; Cardiolipin; CMP; CO2; Coenzyme A; CTP; L-Cysteine; dAMP; dATP; dCMP; dCTP; dGMP; dGTP; Dihydroxyacetone phosphate; dTMP; dTTP; D-Erythrose 4-phosphate; D-Fructose 6-phosphate; octadecanoate (n-C18:0); hexadecanoate (n-C16:0); Glyceraldehyde 3-phosphate; D-Glucose 6-phosphate; Glycolaldehyde; D-Glucose; L-Glutamine; L-Glutamate; Glycine; Glycerol; Glycogen C6H10O5; GMP; GTP; H2O; H+; Heme O; L-Histidine; L-Isoleucine; L-Lactate; L-Leucine; L-Lysine; Malonyl-CoA; L-Methionine; Nicotinamide adenine dinucleotide; Nicotinamide adenine dinucleotide phosphate; Nicotinamide adenine dinucleotide phosphate - reduced; Ammonium; O2; Oxaloacetate; Phosphoenolpyruvate; L-Phenylalanine; Phosphate; Diphosphate; L-Proline; Pyruvate; alpha-D-Ribose 5-phosphate; L-Serine; Siroheme; Sulfate; L-Threonine; L-Tryptophan; tetradecanoate (C14:0); L-Tyrosine; UDP-N-acetyl-D-glucosamine; UDP-N-acetylmuramate; UDPglucose; UMP; Urea; UTP; L-Valine; 5-Methyltetrahydrofolate; cardiolipin; FAD; Pseudomonas aeruginosa LPS core + KDO2-lipidA; phosphatidylethanolamine; Peptidoglycan subunit of Escherichia coli; phosphatidylglycerol; Protoheme; phosphatidylserine; Putrescine; Spermidine; Succinyl-CoA; Acetylated Alginate; L-rhamnosyl-Lrhamnosyl-3-hydroxydecanoyl-3-hydroxydecanoate; pyocyanin.

Boundary reactions, cytosol, leaves the system: Undecaprenyl diphosphate.

Boundary reactions, extracellular, leaves the system: 2-Dehydro-D-gluconate; 4-Aminobutanoate; 4-Hydroxybenzoate; 5-Methylthioadenosine; Pseudomonas aeruginosa A-band lipopolysaccharide; Aerobactin; Acetate; Acetaldehyde; Adenine; Agmatine; 2-Oxoglutarate; beta-Alanine; D-Alanine; L-Alanine; Acetylated Alginate; Allantoin; L-Arginine; L-Ascorbate; L-Asparagine; L-Aspartate; (R,R)-2,3-Butanediol; butanesulfonate; cellobiose; Choline; Citrate; L-Carnitine; Cytosine; L-Cysteine; L-Cystine; 5'-Deoxyadenosine; ethanesulfonate; Ethanol; Fe-enterobactin; Ferrichrome; N-Formyl-L-methionine; D-Fructose; Fumarate; D-Glucono-1,5-lactone; gamma-butyrobetaine; Glycolaldehyde; D-Gluconate; L-Glutamine; D-Glutamate; L-Glutamate; Glutarate; Glycine; Glycine betaine; Glycerol; sn-Glycerol 3-phosphate; Guanine; hexadecanoate (n-C16:0); hexanesulfonate; L-Histidine; Hypoxanthine; L-Isoleucine; L-Lactate; L-Leucine; L-Lysine; D-Malate; L-Malate; Malonate; D-Mannose; D-Methionine; L-Methionine; D-Mannitol; Molybdate; Methanesulfonate; cis,cis-muconate; Myristoyl-ACP (n-C14:0ACP); Myristate; Fatty acid (n-C14:0) fa2; Ni2+; Nitrite; Nitrate; octadecanoate (n-C18:0); 2-oxohexanedioic acid; L-Ornithine; Orotate; Palmitoyl-ACP (n-C16:0ACP); peptide; L-Phenylalanine; Phosphonate; 2-heptyl-3-hydroxy-4-quinolone; L-Proline; proline betaine; Putrescine; Pyruvate; D-Ribose; D-Serine; L-Serine; Spermidine; Succinate; Taurine; Thiamin; L-Threonine; Trehalose; L-Tryptophan; L-Tyrosine; Uracil; Urea; L-Valine; Xanthine; D-Xylose.

Boundary reactions, extracellular, both ways: Cadmium; CO2; Co2+; Cu2+; Fe2+; Fe3+; D-Glucose; H+; H2O; K+; Mg; Mn2+; N2; Sodium; Ammonium; O2; Phosphate; Sulfate; Zinc.